# Metabolic pathways - Paenibacillus polymyxa Sb3-1 (part 7 of 7)
KEGG pathway ppoy01100
Organism: Paenibacillus polymyxa Sb3-1 (Prokaryotes > Bacteria > Bacilli > Paenibacillus)
The steps and any description are KEGG's general ones. This genome's genes are matched to them by orthology.

Further reactions
  3-D-Glucosyl-1,2-diacylglycerol <=> Diglucosyldiacylglycerol. 3-D-Glucosyl-1,2-diacylglycerol + UDP-glucose <=> Diglucosyldiacylglycerol + UDP (R04377, EC 2.4.1.315). Catalysed by processive 1,2-diacylglycerol beta-glucosyltransferase: RE92_04875, RE92_08780, RE92_23990, RE92_24000.
  Diglucosyldiacylglycerol <=> Glycerophosphoglycoglycerolipid. Phosphatidylglycerol + Diglucosyldiacylglycerol <=> 1,2-Diacyl-sn-glycerol + Glycerophosphoglycoglycerolipid (R05081, EC 2.7.8.20). Catalysed by lipoteichoic acid synthase: RE92_03455.
  alpha-Kojibiosyldiacylglycerol <=> Glycerophosphoglycoglycerolipid. Phosphatidylglycerol + alpha-Kojibiosyldiacylglycerol <=> 1,2-Diacyl-sn-glycerol + Glycerophosphoglycoglycerolipid (R10849, EC 2.7.8.20). Catalysed by lipoteichoic acid synthase: RE92_03455.
  N-Acetyl-D-glucosamine 6-phosphate <=> D-Glucosamine 6-phosphate. N-Acetyl-D-glucosamine 6-phosphate + H2O <=> D-Glucosamine 6-phosphate + Acetate (R02059, EC 3.5.1.25). Catalysed by N-acetylglucosamine-6-phosphate deacetylase: RE92_17210.
  N-Acetyl-D-glucosamine 6-phosphate <=> N-Acetyl-D-mannosamine 6-phosphate (R02087, EC 5.1.3.9). Catalysed by N-acylglucosamine-6-phosphate 2-epimerase: RE92_10005.
  3-(Methylthio)propanoate <=> 1,2-Dihydroxy-5-(methylthio)pent-1-en-3-one. 1,2-Dihydroxy-5-(methylthio)pent-1-en-3-one + Oxygen <=> 3-(Methylthio)propanoate + Formate + CO (R07363, EC 1.13.11.53). Catalysed by 1,2-dihydroxy-3-keto-5-methylthiopentene dioxygenase: RE92_23030.
  Phytic acid <=> D-myo-Inositol 1,2,4,5,6-pentakisphosphate. Phytic acid + H2O <=> D-myo-Inositol 1,2,4,5,6-pentakisphosphate + Orthophosphate (R03371, EC 3.1.3.8). Catalysed by 3-phytase: RE92_10545.
  Lactosylceramide <=> Globotriaosylceramide. H2O + Globotriaosylceramide <=> D-Galactose + Lactosylceramide (R05961, EC 3.2.1.22). Catalysed by alpha-galactosidase: RE92_06835; alpha-galactosidase: RE92_00345, RE92_00805, RE92_08075, RE92_08890, RE92_23875.
  Pectate <=> 4-(4-Deoxy-alpha-D-gluc-4-enuronosyl)-D-galacturonate. Pectate <=> 4-(4-Deoxy-alpha-D-gluc-4-enuronosyl)-D-galacturonate + Pectate (R02361, EC 4.2.2.2). Catalysed by pectate lyase: RE92_18705; pectate lyase C: RE92_07300.
  5-Dehydro-4-deoxy-D-glucuronate <=> (4S)-4,6-Dihydroxy-2,5-dioxohexanoate (R04383, EC 5.3.1.17). Catalysed by 4-deoxy-L-threo-5-hexosulose-uronate ketol-isomerase: RE92_13170.
  4-Deoxy-L-threo-hex-4-enopyranuronate <=> 5-Dehydro-4-deoxy-D-glucuronate (R13196, EC 4.2.99.25). Catalysed by unsaturated pyranuronate lyase: RE92_18755.
  CDP-diacylglycerol <=> Phosphatidylglycerophosphate. CDP-diacylglycerol + sn-Glycerol 3-phosphate <=> CMP + Phosphatidylglycerophosphate (R01801, EC 2.7.8.5). Catalysed by CDP-diacylglycerol---glycerol-3-phosphate 3-phosphatidyltransferase: RE92_02050.
  Phosphatidylglycerophosphate <=> Phosphatidylglycerol. Phosphatidylglycerophosphate + H2O <=> Phosphatidylglycerol + Orthophosphate (R02029, EC 3.1.3.27). Catalysed by phosphatidylglycerophosphatase: RE92_19945.
  Cardiolipin <=> Phosphatidylglycerol. 2 Phosphatidylglycerol <=> Cardiolipin + Glycerol (R07390, EC 2.7.8.-). Catalysed by cardiolipin synthase A/B: RE92_05905, RE92_13865.
  D-Glucose 6-phosphate <=> D-Glucose. ATP + D-Glucose <=> ADP + D-Glucose 6-phosphate (R00299, EC 2.7.1.2). Catalysed by glucokinase: RE92_09995, RE92_10805.
  D-Glucose 6-phosphate <=> D-Fructose 6-phosphate (R00771, EC 5.3.1.9). Catalysed by glucose-6-phosphate isomerase: RE92_05315.
  Lactosylceramide <=> Glucosylceramide. Lactosylceramide + H2O <=> Glucosylceramide + D-Galactose (R03355, EC 3.2.1.23). Catalysed by beta-galactosidase: RE92_08620, RE92_10480.
  Glutathione disulfide <=> Glutathione. Hydrogen peroxide + 2 Glutathione <=> Glutathione disulfide + 2 H2O (R00274, EC 1.11.1.9). Catalysed by glutathione peroxidase: RE92_05480, RE92_12460, RE92_13770, RE92_22515.
  Peptide <=> L-Proline. Peptide + H2O <=> L-Proline + Peptide (R00135, EC 3.4.11.5). Catalysed by proline iminopeptidase: RE92_00355.
  4-Hydroxy-2-oxoglutarate <=> Glyoxylate. 4-Hydroxy-2-oxoglutarate <=> Pyruvate + Glyoxylate (R00470, EC 4.1.3.42). Catalysed by 2-dehydro-3-deoxyphosphogluconate aldolase / (4S)-4-hydroxy-2-oxoglutarate aldolase: RE92_13175.
  L-Asparagine <=> L-Aspartate. L-Asparagine + H2O <=> L-Aspartate + Ammonia (R00485, EC 3.5.1.1). Catalysed by L-asparaginase: RE92_07795, RE92_12635.
  L-Asparagine <=> L-Aspartate. ATP + L-Aspartate + L-Glutamine + H2O <=> AMP + Diphosphate + L-Asparagine + L-Glutamate (R00578, EC 6.3.5.4). Catalysed by asparagine synthase (glutamine-hydrolysing): RE92_05885, RE92_14545, RE92_17510.
  ITP <=> IMP. ITP + H2O <=> IMP + Diphosphate (R00720, EC 3.6.1.66). Catalysed by XTP/dITP diphosphohydrolase: RE92_17505.
  ITP <=> IDP. ATP + IDP <=> ADP + ITP (R00722, EC 2.7.4.6). Catalysed by nucleoside-diphosphate kinase: RE92_22105.
  Ethanol <=> Acetaldehyde. Ethanol + NADP+ <=> Acetaldehyde + NADPH + H+ (R00746, EC 1.1.1.2). Catalysed by alcohol dehydrogenase (NADP+): RE92_06890.
  Ethanol <=> Acetaldehyde. Ethanol + NAD+ <=> Acetaldehyde + NADH + H+ (R00754, EC 1.1.1.1). Catalysed by S-(hydroxymethyl)glutathione dehydrogenase / alcohol dehydrogenase: RE92_12390; acetaldehyde dehydrogenase / alcohol dehydrogenase: RE92_21475; alcohol dehydrogenase, propanol-preferring: RE92_00075, adhP.
  D-Sorbitol <=> D-Fructose. D-Sorbitol + NAD+ <=> D-Fructose + NADH + H+ (R00875, EC 1.1.1.14). Catalysed by L-iditol 2-dehydrogenase: RE92_00205.
  D-Ribose <=> D-Ribose 5-phosphate. ATP + D-Ribose <=> ADP + D-Ribose 5-phosphate (R01051, EC 2.7.1.15). Catalysed by ribokinase: RE92_23485.
  ADP-ribose <=> D-Ribose 5-phosphate. ADP-ribose + H2O <=> AMP + D-Ribose 5-phosphate (R01054, EC 3.6.1.13, 3.6.1.-). Catalysed by ADP-ribose diphosphatase: RE92_21770.
  Butanal <=> Butanoyl-CoA. Butanal + CoA + NAD+ <=> Butanoyl-CoA + NADH + H+ (R01172, EC 1.2.1.10). Catalysed by acetaldehyde dehydrogenase / alcohol dehydrogenase: RE92_21475.
  O-Acetyl-L-homoserine <=> L-Homocysteine. O-Acetyl-L-homoserine + Hydrogen sulfide <=> L-Homocysteine + Acetate (R01287, EC 2.5.1.49). Catalysed by O-acetylhomoserine (thiol)-lyase: RE92_09110.
  2-Oxosuccinamate <=> Oxaloacetate. 2-Oxosuccinamate + H2O <=> Oxaloacetate + Ammonia (R00348, EC 3.5.1.3). Catalysed by omega-amidase: RE92_22400.
  Acyl-[acyl-carrier protein] <=> trans-2,3-Dehydroacyl-[acyl-carrier protein]. Acyl-[acyl-carrier protein] + NADP+ <=> trans-2,3-Dehydroacyl-[acyl-carrier protein] + NADPH + H+ (R01404, EC 1.3.1.10). Catalysed by enoyl-[acyl-carrier protein] reductase I: RE92_11310.
  1,4-beta-D-Xylan <=> D-Xylose. D-Xylose + 1,4-beta-D-Xylan <=> 1,4-beta-D-Xylan + H2O (R01433, EC 3.2.1.37). Catalysed by xylan 1,4-beta-xylosidase: RE92_12965, RE92_20690; xylan 1,4-beta-xylosidase: RE92_12825.
  D-Xylose <=> D-Xylonolactone. D-Xylose + NAD+ <=> D-Xylonolactone + NADH + H+ (R01429, EC 1.1.1.121, 1.1.1.175). Catalysed by D-xylose 1-dehydrogenase (NADP+, D-xylono-1,5-lactone-forming): RE92_01815.
  D-Xylose <=> D-Xylonolactone. D-Xylose + NADP+ <=> D-Xylonolactone + NADPH + H+ (R01430, EC 1.1.1.179). Catalysed by D-xylose 1-dehydrogenase (NADP+, D-xylono-1,5-lactone-forming): RE92_01815.
  D-Xylose <=> D-Xylulose (R01432, EC 5.3.1.5). Catalysed by xylose isomerase: RE92_15810.
  Cob(I)alamin <=> Cobamide coenzyme. ATP + Cob(I)alamin <=> Triphosphate + Cobamide coenzyme (R01492, EC 2.5.1.17). Catalysed by cob(I)alamin adenosyltransferase: RE92_04680.
  Deoxycytidine <=> dCMP. dCMP + H2O <=> Deoxycytidine + Orthophosphate (R01664, EC 3.1.3.5). Catalysed by 5'-nucleotidase / UDP-sugar diphosphatase: RE92_06280.
  Deoxycytidine <=> dCMP. ATP + Deoxycytidine <=> ADP + dCMP (R01666, EC 2.7.1.74). Catalysed by deoxyadenosine/deoxycytidine kinase: RE92_07350.
  Butanoic acid <=> Butanoyl-CoA. Butanoyl-CoA + Acetate <=> Butanoic acid + Acetyl-CoA (R01179, EC 2.8.3.8). Catalysed by acetate CoA/acetoacetate CoA-transferase alpha subunit: RE92_05835; acetate CoA/acetoacetate CoA-transferase beta subunit: RE92_05840.
  (R)-S-Lactoylglutathione <=> (R)-Lactate. (R)-S-Lactoylglutathione + H2O <=> Glutathione + (R)-Lactate (R01736, EC 3.1.2.6). Catalysed by hydroxyacylglutathione hydrolase: RE92_16115.
  O-Acetyl-L-homoserine <=> L-Homoserine. Acetyl-CoA + L-Homoserine <=> CoA + O-Acetyl-L-homoserine (R01776, EC 2.3.1.31). Catalysed by homoserine O-succinyltransferase/O-acetyltransferase: RE92_04645.
  O-Acetyl-L-homoserine <=> L-Homocysteine. O-Acetyl-L-homoserine + Thiosulfate + Thioredoxin + H+ <=> L-Homocysteine + Sulfite + Thioredoxin disulfide + Acetate (R02026). Catalysed by cystathionine gamma-synthase: RE92_04640; O-acetylhomoserine (thiol)-lyase: RE92_09110.
  Imidazole-4-acetaldehyde <=> Imidazole-4-acetate. Imidazole-4-acetaldehyde + NAD+ + H2O <=> Imidazole-4-acetate + NADH + H+ (R04065, EC 1.2.1.3). Catalysed by aldehyde dehydrogenase (NAD+): RE92_11300.
  D-Mannitol 1-phosphate <=> D-Fructose 6-phosphate. D-Mannitol 1-phosphate + NAD+ <=> D-Fructose 6-phosphate + NADH + H+ (R00758, EC 1.1.1.17). Catalysed by mannitol-1-phosphate 5-dehydrogenase: RE92_18410.
  (S)-Lactaldehyde <=> Methylglyoxal. (S)-Lactaldehyde + NADP+ <=> Methylglyoxal + NADPH + H+ (R02260, EC 1.1.1.283). Catalysed by methylglyoxal/glyoxal reductase: RE92_07655, RE92_10260.
  (S)-Lactaldehyde <=> Methylglyoxal. (S)-Lactaldehyde + NAD+ <=> Methylglyoxal + NADH + H+ (R10715, EC 1.1.1.6). Catalysed by glycerol dehydrogenase: gldA, RE92_20745, RE92_23630.
  Nicotinamide-beta-riboside <=> Nicotinamide. Nicotinamide-beta-riboside + Orthophosphate <=> Nicotinamide + alpha-D-Ribose 1-phosphate (R02294, EC 2.4.2.1). Catalysed by purine-nucleoside phosphorylase: RE92_21800; purine-nucleoside phosphorylase: RE92_15405.
  Nicotinamide-beta-riboside <=> Nicotinamide D-ribonucleotide. Nicotinamide D-ribonucleotide + H2O <=> Nicotinamide-beta-riboside + Orthophosphate (R02323, EC 3.1.3.5). Catalysed by 5'-nucleotidase / UDP-sugar diphosphatase: RE92_06280.
  Nicotinamide D-ribonucleotide <=> NAD+. ATP + Nicotinamide D-ribonucleotide <=> Diphosphate + NAD+ (R00137, EC 2.7.7.18). Catalysed by nicotinate-nucleotide adenylyltransferase: nadD.
  L-Rhamnose <=> L-Rhamnulose (R02437, EC 5.3.1.14). Catalysed by L-rhamnose isomerase: RE92_12550; L-rhamnose isomerase / sugar isomerase: RE92_01070.
  L-Rhamnulose <=> L-Rhamnulose 1-phosphate. ATP + L-Rhamnulose <=> ADP + L-Rhamnulose 1-phosphate (R03014, EC 2.7.1.5). Catalysed by rhamnulokinase: RE92_01065, RE92_12555.
  L-Rhamnulose 1-phosphate <=> Glycerone phosphate. L-Rhamnulose 1-phosphate <=> Glycerone phosphate + (S)-Lactaldehyde (R02263, EC 4.1.2.19). Catalysed by rhamnulose-1-phosphate aldolase: RE92_12545.
  Deoxycytidine <=> Deoxyuridine. Deoxycytidine + H2O <=> Deoxyuridine + Ammonia (R02485, EC 3.5.4.5). Catalysed by cytidine deaminase: RE92_15390.
  Deoxyuridine <=> dUMP. ATP + Deoxyuridine <=> ADP + dUMP (R02099, EC 2.7.1.21). Catalysed by thymidine kinase: RE92_21730.
  Deoxyuridine <=> dUMP. dUMP + H2O <=> Deoxyuridine + Orthophosphate (R02102, EC 3.1.3.5). Catalysed by 5'-nucleotidase / UDP-sugar diphosphatase: RE92_06280.
  Deoxyuridine <=> Uracil. Deoxyuridine + Orthophosphate <=> Uracil + 2-Deoxy-D-ribose 1-phosphate (R02484, EC 2.4.2.2, 2.4.2.1). Catalysed by pyrimidine-nucleoside phosphorylase: deoA; purine-nucleoside phosphorylase: RE92_21800; purine-nucleoside phosphorylase: RE92_15405.
  Mannitol <=> D-Mannitol 1-phosphate. Protein N(pi)-phospho-L-histidine + Mannitol <=> Protein histidine + D-Mannitol 1-phosphate (R02704, EC 2.7.1.197). Catalysed by mannitol PTS system EIIA component: RE92_18405; mannitol PTS system EIICBA or EIICB component: RE92_18395.
  beta-D-Fructose 6-phosphate <=> alpha-D-Glucose 6-phosphate. alpha-D-Glucose 6-phosphate <=> beta-D-Fructose 6-phosphate (R02740, EC 5.3.1.9). Catalysed by glucose-6-phosphate isomerase: RE92_05315.
  2-Deoxy-D-ribose 1-phosphate <=> 2-Deoxy-D-ribose 5-phosphate (R02749, EC 5.4.2.7). Catalysed by phosphopentomutase: RE92_15400.
  2-Deoxy-D-ribose 5-phosphate <=> D-Glyceraldehyde 3-phosphate. 2-Deoxy-D-ribose 5-phosphate <=> D-Glyceraldehyde 3-phosphate + Acetaldehyde (R01066, EC 4.1.2.4). Catalysed by deoxyribose-phosphate aldolase: RE92_15385.
  2-Deoxy-D-ribose 5-phosphate <=> Deoxyribose. 2-Deoxy-D-ribose 5-phosphate + ADP <=> Deoxyribose + ATP (R02750, EC 2.7.1.15). Catalysed by ribokinase: RE92_23485.
  3-Oxoacyl-[acyl-carrier protein] <=> (3R)-3-Hydroxyacyl-[acyl-carrier protein]. (3R)-3-Hydroxyacyl-[acyl-carrier protein] + NADP+ <=> 3-Oxoacyl-[acyl-carrier protein] + NADPH + H+ (R02767, EC 1.1.1.100). Catalysed by 3-oxoacyl-[acyl-carrier protein] reductase: RE92_02075, RE92_02610, RE92_07435, RE92_12450, RE92_12475, fabG, RE92_23470.
  (3R)-3-Hydroxyacyl-[acyl-carrier protein] <=> trans-2,3-Dehydroacyl-[acyl-carrier protein]. (3R)-3-Hydroxyacyl-[acyl-carrier protein] <=> trans-2,3-Dehydroacyl-[acyl-carrier protein] + H2O (R10208, EC 4.2.1.59). Catalysed by 3-hydroxyacyl-[acyl-carrier-protein] dehydratase: RE92_11285, RE92_14070.
  UDP-N-acetylmuramoyl-L-alanine <=> UDP-N-acetylmuramoyl-L-alanyl-D-glutamate. ATP + UDP-N-acetylmuramoyl-L-alanine + D-Glutamate <=> ADP + Orthophosphate + UDP-N-acetylmuramoyl-L-alanyl-D-glutamate (R02783, EC 6.3.2.9). Catalysed by UDP-N-acetylmuramoylalanine--D-glutamate ligase: murD (RE92_20480).
  UDP-N-acetylmuramoyl-L-alanyl-gamma-D-glutamyl-L-lysine <=> UDPMurNAc(oyl-L-Ala-D-gamma-Glu-L-Lys-D-Ala-D-Ala). ATP + UDP-N-acetylmuramoyl-L-alanyl-gamma-D-glutamyl-L-lysine + D-Alanyl-D-alanine <=> ADP + Orthophosphate + UDPMurNAc(oyl-L-Ala-D-gamma-Glu-L-Lys-D-Ala-D-Ala) (R04573, EC 6.3.2.10). Catalysed by UDP-N-acetylmuramoyl-tripeptide--D-alanyl-D-alanine ligase: RE92_20470.
  UDPMurNAc(oyl-L-Ala-D-gamma-Glu-L-Lys-D-Ala-D-Ala) <=> MurAc(oyl-L-Ala-D-gamma-Glu-L-Lys-D-Ala-D-Ala)-diphospho-undecaprenol. UDPMurNAc(oyl-L-Ala-D-gamma-Glu-L-Lys-D-Ala-D-Ala) + di-trans,poly-cis-Undecaprenyl phosphate <=> UMP + MurAc(oyl-L-Ala-D-gamma-Glu-L-Lys-D-Ala-D-Ala)-diphospho-undecaprenol (R05629, EC 2.7.8.13). Catalysed by phospho-N-acetylmuramoyl-pentapeptide-transferase: RE92_20475.
  MurAc(oyl-L-Ala-D-gamma-Glu-L-Lys-D-Ala-D-Ala)-diphospho-undecaprenol <=> Undecaprenyl-diphospho-N-acetylmuramoyl-(N-acetylglucosamine)-L-alanyl-gamma-D-glutamyl-L-lysyl-D-alanyl-D-alanine. MurAc(oyl-L-Ala-D-gamma-Glu-L-Lys-D-Ala-D-Ala)-diphospho-undecaprenol + UDP-N-acetyl-alpha-D-glucosamine <=> Undecaprenyl-diphospho-N-acetylmuramoyl-(N-acetylglucosamine)-L-alanyl-gamma-D-glutamyl-L-lysyl-D-alanyl-D-alanine + UDP (R05662, EC 2.4.1.227). Catalysed by UDP-N-acetylglucosamine--N-acetylmuramyl-(pentapeptide) pyrophosphoryl-undecaprenol N-acetylglucosamine transferase: RE92_20490.
  XTP <=> Xanthosine 5'-phosphate. XTP + H2O <=> Xanthosine 5'-phosphate + Diphosphate (R02720, EC 3.6.1.66). Catalysed by XTP/dITP diphosphohydrolase: RE92_17505.
  Pantetheine <=> Pantetheine 4'-phosphate. ATP + Pantetheine <=> ADP + Pantetheine 4'-phosphate (R02971, EC 2.7.1.33). Catalysed by type III pantothenate kinase: RE92_11390.
  3-Mercaptolactate <=> Mercaptopyruvate. 3-Mercaptolactate + NAD+ <=> Mercaptopyruvate + NADH + H+ (R03104, EC 1.1.1.27). Catalysed by L-lactate dehydrogenase: ldh, RE92_23580.
  UDP-N-acetylmuramoyl-L-alanine <=> UDP-N-acetylmuramate. ATP + UDP-N-acetylmuramate + L-Alanine <=> ADP + Orthophosphate + UDP-N-acetylmuramoyl-L-alanine (R03193, EC 6.3.2.8). Catalysed by UDP-N-acetylmuramate--alanine ligase: murC (RE92_17815).
  O-Acetyl-L-homoserine <=> L-Cystathionine. O-Acetyl-L-homoserine + L-Cysteine <=> L-Cystathionine + Acetate (R03217, EC 2.5.1.48). Catalysed by cystathionine gamma-synthase: RE92_04640.
  4-Trimethylammoniobutanal <=> 4-Trimethylammoniobutanoate. 4-Trimethylammoniobutanal + NAD+ + H2O <=> 4-Trimethylammoniobutanoate + NADH + H+ (R03283, EC 1.2.1.3). Catalysed by aldehyde dehydrogenase (NAD+): RE92_11300.
  2-Carboxy-2,5-dihydro-5-oxofuran-2-acetate <=> 2-Oxo-2,3-dihydrofuran-5-acetate. 2-Carboxy-2,5-dihydro-5-oxofuran-2-acetate <=> 2-Oxo-2,3-dihydrofuran-5-acetate + CO2 (R03470, EC 4.1.1.44). Catalysed by 4-carboxymuconolactone decarboxylase: RE92_03700.
  2',3'-Cyclic AMP <=> 3'-AMP. 2',3'-Cyclic AMP + H2O <=> 3'-AMP (R03537, EC 3.1.4.16). Catalysed by 2',3'-cyclic-nucleotide 2'-phosphodiesterase / 3'-nucleotidase: RE92_09560, cpdB (RE92_15470); 2',3'-cyclic-nucleotide 2'-phosphodiesterase: RE92_02025.
  3'-AMP <=> Adenosine. 3'-AMP + H2O <=> Adenosine + Orthophosphate (R01562, EC 3.1.3.6). Catalysed by 2',3'-cyclic-nucleotide 2'-phosphodiesterase / 3'-nucleotidase: RE92_09560, cpdB.
  2',3'-Cyclic UMP <=> 3'-UMP. 2',3'-Cyclic UMP + H2O <=> 3'-UMP (R03538, EC 3.1.4.16). Catalysed by 2',3'-cyclic-nucleotide 2'-phosphodiesterase / 3'-nucleotidase: RE92_09560, cpdB; 2',3'-cyclic-nucleotide 2'-phosphodiesterase: RE92_02025.
  3'-UMP <=> Uridine. 3'-UMP + H2O <=> Uridine + Orthophosphate (R01877, EC 3.1.3.6). Catalysed by 2',3'-cyclic-nucleotide 2'-phosphodiesterase / 3'-nucleotidase: RE92_09560, cpdB.
  Carbamate <=> Carbamoyl phosphate. ATP + Carbamate <=> ADP + Carbamoyl phosphate (R01395, EC 6.3.5.5). Catalysed by carbamoyl-phosphate synthase large subunit: RE92_20615; carbamoyl-phosphate synthase small subunit: RE92_20610.
  L-Selenocysteine <=> L-Alanine + Hydrogen selenide. L-Selenocysteine + Reduced acceptor <=> Hydrogen selenide + L-Alanine + Acceptor (R03599, EC 4.4.1.16). Catalysed by cysteine desulfurase / selenocysteine lyase: RE92_04140.
  Glutaminyl-tRNA <=> L-Glutamine. ATP + L-Glutamine + tRNA(Gln) <=> AMP + Diphosphate + Glutaminyl-tRNA (R03652, EC 6.1.1.18). Catalysed by glutaminyl-tRNA synthetase: RE92_13810.
  Phylloquinone <=> Phylloquinol. Phylloquinone + NADH + H+ <=> Phylloquinol + NAD+ (R03816, EC 1.6.5.2). Catalysed by NAD(P)H dehydrogenase (quinone): RE92_02725, RE92_08285, RE92_18730; NAD(P)H dehydrogenase (quinone): RE92_15780; NAD(P)H dehydrogenase (quinone): RE92_10440, RE92_12280.
  Glutaminyl-tRNA <=> L-Glutamyl-tRNA(Gln). Glutaminyl-tRNA + L-Glutamate + Orthophosphate + ADP <=> L-Glutamyl-tRNA(Gln) + L-Glutamine + ATP + H2O (R03905, EC 6.3.5.7). Catalysed by aspartyl-tRNA(Asn)/glutamyl-tRNA(Gln) amidotransferase subunit A: gatA (RE92_16135), RE92_19825; aspartyl-tRNA(Asn)/glutamyl-tRNA(Gln) amidotransferase subunit B: RE92_16140; aspartyl-tRNA(Asn)/glutamyl-tRNA(Gln) amidotransferase subunit C: RE92_16130.
  L-Glutamyl-tRNA(Gln) <=> L-Glutamate. ATP + L-Glutamate + tRNA(Gln) <=> AMP + Diphosphate + L-Glutamyl-tRNA(Gln) (R03651, EC 6.1.1.24). Catalysed by nondiscriminating glutamyl-tRNA synthetase: RE92_14710.
  2',3'-Cyclic CMP <=> 3'-CMP. 2',3'-Cyclic CMP + H2O <=> 3'-CMP (R03929, EC 3.1.4.16). Catalysed by 2',3'-cyclic-nucleotide 2'-phosphodiesterase / 3'-nucleotidase: RE92_09560, cpdB; 2',3'-cyclic-nucleotide 2'-phosphodiesterase: RE92_02025.
  3'-CMP <=> Cytidine. 3'-CMP + H2O <=> Cytidine + Orthophosphate (R02370, EC 3.1.3.6). Catalysed by 2',3'-cyclic-nucleotide 2'-phosphodiesterase / 3'-nucleotidase: RE92_09560, cpdB.
  alpha-D-Galactosyl-(1->4)-beta-D-galactosyl-(1->4)-beta-D-glucosyl-(1<->1)-ceramide <=> Lactosylceramide. alpha-D-Galactosyl-(1->4)-beta-D-galactosyl-(1->4)-beta-D-glucosyl-(1<->1)-ceramide + H2O <=> D-Galactose + Lactosylceramide (R03618, EC 3.2.1.22). Catalysed by alpha-galactosidase: RE92_06835; alpha-galactosidase: RE92_00345, RE92_00805, RE92_08075, RE92_08890, RE92_23875.
  5-Hydroxyindoleacetaldehyde <=> 5-Hydroxyindoleacetate. 5-Hydroxyindoleacetaldehyde + NAD+ + H2O <=> 5-Hydroxyindoleacetate + H+ + NADH (R04903, EC 1.2.1.3). Catalysed by aldehyde dehydrogenase (NAD+): RE92_11300.
  L-Selenocysteine <=> L-Selenocystathionine. O-Phosphorylhomoserine + L-Selenocysteine <=> L-Selenocystathionine + Orthophosphate (R04944, EC 2.5.1.48). Catalysed by cystathionine gamma-synthase: RE92_04640.
  L-Selenocystathionine <=> Selenohomocysteine. L-Selenocystathionine + H2O <=> Selenohomocysteine + Ammonia + Pyruvate (R04941, EC 4.4.1.13). Catalysed by cysteine-S-conjugate beta-lyase: RE92_04635.
  Selenohomocysteine <=> L-Selenomethionine. Selenohomocysteine + 5-Methyltetrahydropteroyltri-L-glutamate <=> L-Selenomethionine + Tetrahydropteroyltri-L-glutamate (R09365, EC 2.1.1.13, 2.1.1.14). Catalysed by 5-methyltetrahydrofolate--homocysteine methyltransferase: RE92_23035; 5-methyltetrahydropteroyltriglutamate--homocysteine methyltransferase: RE92_13425; methionine synthase / methylenetetrahydrofolate reductase (NADH): RE92_21240.
  L-Selenomethionine <=> Selenomethionyl-tRNA(Met). ATP + L-Selenomethionine + tRNA(Met) <=> AMP + Diphosphate + Selenomethionyl-tRNA(Met) (R04773, EC 6.1.1.10). Catalysed by methionyl-tRNA synthetase: RE92_21505.
  L-Selenocysteine <=> L-Selenocystathionine. O-Succinyl-L-homoserine + L-Selenocysteine <=> L-Selenocystathionine + Succinate (R04946, EC 2.5.1.48). Catalysed by cystathionine gamma-synthase: RE92_04640.
  D-Urobilinogen <=> Bilirubin beta-diglucuronide. Bilirubin beta-diglucuronide + 2 H2O + 3 Reduced acceptor <=> D-Urobilinogen + 2 D-Glucuronate + 3 Acceptor (R04979, EC 3.2.1.31). Catalysed by beta-glucuronidase: RE92_24060.
  2',3'-Cyclic GMP <=> Guanosine 3'-phosphate. 2',3'-Cyclic GMP + H2O <=> Guanosine 3'-phosphate (R05135, EC 3.1.4.16). Catalysed by 2',3'-cyclic-nucleotide 2'-phosphodiesterase / 3'-nucleotidase: RE92_09560, cpdB; 2',3'-cyclic-nucleotide 2'-phosphodiesterase: RE92_02025.
  Guanosine 3'-phosphate <=> Guanosine. Guanosine 3'-phosphate + H2O <=> Guanosine + Orthophosphate (R02148, EC 3.1.3.6). Catalysed by 2',3'-cyclic-nucleotide 2'-phosphodiesterase / 3'-nucleotidase: RE92_09560, cpdB.
  trans-3-Chloroacrylic acid <=> trans-3-Chloroallyl aldehyde. trans-3-Chloroallyl aldehyde + H2O <=> trans-3-Chloroacrylic acid + 2 H+ (R05237, EC 1.2.1.3). Catalysed by aldehyde dehydrogenase (NAD+): RE92_11300.
  trans-3-Chloroallyl aldehyde <=> trans-3-Chloro-2-propene-1-ol. trans-3-Chloro-2-propene-1-ol + NAD+ <=> trans-3-Chloroallyl aldehyde + NADH + H+ (R05233, EC 1.1.1.1). Catalysed by S-(hydroxymethyl)glutathione dehydrogenase / alcohol dehydrogenase: RE92_12390; acetaldehyde dehydrogenase / alcohol dehydrogenase: RE92_21475; alcohol dehydrogenase, propanol-preferring: RE92_00075, adhP.
  cis-3-Chloroacrylic acid <=> cis-3-Chloroallyl aldehyde. cis-3-Chloroallyl aldehyde + H2O <=> cis-3-Chloroacrylic acid + 2 H+ (R05238, EC 1.2.1.3). Catalysed by aldehyde dehydrogenase (NAD+): RE92_11300.
  cis-3-Chloroallyl aldehyde <=> cis-3-Chloro-2-propene-1-ol. cis-3-Chloro-2-propene-1-ol + NAD+ <=> cis-3-Chloroallyl aldehyde + NADH + H+ (R05234, EC 1.1.1.1). Catalysed by S-(hydroxymethyl)glutathione dehydrogenase / alcohol dehydrogenase: RE92_12390; acetaldehyde dehydrogenase / alcohol dehydrogenase: RE92_21475; alcohol dehydrogenase, propanol-preferring: RE92_00075, adhP.
  Chloroacetic acid <=> Chloroacetaldehyde. Chloroacetaldehyde + NAD+ + H2O <=> Chloroacetic acid + NADH + H+ (R05286, EC 1.2.1.3). Catalysed by aldehyde dehydrogenase (NAD+): RE92_11300.
  Chloroacetic acid <=> Glycolate. Chloroacetic acid + H2O <=> Glycolate + Hydrochloric acid (R05287, EC 3.8.1.2). Catalysed by 2-haloacid dehalogenase: RE92_00350.
  4-Chlorocatechol <=> 5-Chloro-2-hydroxymuconic semialdehyde. 4-Chlorocatechol + Oxygen <=> 5-Chloro-2-hydroxymuconic semialdehyde (R05406, EC 1.13.11.2). Catalysed by catechol 2,3-dioxygenase: RE92_23700.
  L-Allothreonine <=> Glycine. L-Allothreonine <=> Glycine + Acetaldehyde (R06171, EC 4.1.2.48). Catalysed by threonine aldolase: RE92_15270.
  (R)-Lipoate <=> Lipoyl-AMP. ATP + (R)-Lipoate <=> Diphosphate + Lipoyl-AMP (R07770, EC 6.3.1.20). Catalysed by lipoate---protein ligase: RE92_05270.
  scyllo-Inositol <=> 2,4,6/3,5-Pentahydroxycyclohexanone. scyllo-Inositol + NADP+ <=> 2,4,6/3,5-Pentahydroxycyclohexanone + NADPH + H+ (R09954, EC 1.1.1.-). Catalysed by scyllo-inositol 2-dehydrogenase (NADP+): RE92_07345, RE92_23865.
  Linamarin <=> Acetone cyanohydrin. Linamarin + H2O <=> Acetone cyanohydrin + beta-D-Glucose (R10040, EC 3.2.1.21). Catalysed by beta-glucosidase: RE92_06340, RE92_07180, RE92_10145, RE92_13445; beta-glucosidase: RE92_15715, RE92_17695.
  Maltose 6'-phosphate <=> Maltose. Maltose 6'-phosphate + H2O <=> Maltose + Orthophosphate (R10486, EC 3.1.3.90). Catalysed by maltose 6'-phosphate phosphatase: RE92_10370.
  Propane-1,2-diol <=> Hydroxyacetone. Propane-1,2-diol + NAD+ <=> Hydroxyacetone + NADH + H+ (R10717, EC 1.1.1.6). Catalysed by glycerol dehydrogenase: gldA, RE92_20745, RE92_23630.
  (S)-2-Aminobutanoate <=> 2-Oxobutanoate. (S)-2-Aminobutanoate + 2-Oxoglutarate <=> 2-Oxobutanoate + L-Glutamate (R10991, EC 2.6.1.42). Catalysed by branched-chain amino acid aminotransferase: RE92_17925.
  (R)-Lipoate <=> Enzyme N6-(lipoyl)lysine. ATP + (R)-Lipoate + [Lipoyl-carrier protein]-L-lysine <=> Protein N6-(lipoyl)lysine + AMP + Diphosphate (R11143, EC 6.3.1.20). Catalysed by lipoate---protein ligase: RE92_05270.
  Isomaltose <=> D-Glucose. Isomaltose + H2O <=> alpha-D-Glucose + D-Glucose (R01718, EC 3.2.1.10). Catalysed by oligo-1,6-glucosidase: RE92_09545.
  Acyl-[acyl-carrier protein] <=> Acyl phosphate. Acyl-[acyl-carrier protein] + Orthophosphate <=> Acyl phosphate + Acyl-carrier protein (R12240, EC 2.3.1.274). Catalysed by phosphate acyltransferase: RE92_02625.
  (R)-Lipoate <=> Lipoylprotein. ATP + (R)-Lipoate + Glycine cleavage system H <=> Lipoylprotein + AMP + Diphosphate (R12433, EC 6.3.1.20). Catalysed by lipoate---protein ligase: RE92_05270.
  Dihydrolipoate <=> Dihydrolipoyl-AMP. ATP + Dihydrolipoate <=> Dihydrolipoyl-AMP + Diphosphate (R12434). Catalysed by lipoate---protein ligase: RE92_05270.
  Daidzin <=> Daidzein. Daidzin + H2O <=> Daidzein + beta-D-Glucose (R13051, EC 3.2.1.21). Catalysed by beta-glucosidase: RE92_06340, RE92_07180, RE92_10145, RE92_13445; beta-glucosidase: RE92_15715, RE92_17695.
  Acyl-[acyl-carrier protein] + Malonyl-[acyl-carrier protein] <=> 3-Oxoacyl-[acyl-carrier protein] + CO2 + Acyl-carrier protein (R02768, EC 2.3.1.179). Catalysed by 3-oxoacyl-[acyl-carrier-protein] synthase II: RE92_02600, RE92_03115, RE92_11290.

Other genes on the map
  RE92_13985: ATP synthase F0 subunit A [K02108]
  RE92_13995: ATP synthase F0F1 subunit B [K02109]
  RE92_13990: ATP synthase F0F1 subunit C [K02110]
  RE92_14005: ATP F0F1 synthase subunit alpha [K02111; EC 7.1.2.2, 7.2.2.1]
  RE92_14015: ATP F0F1 synthase subunit beta [K02112; EC 7.1.2.2, 7.2.2.1]
  RE92_14000: ATP synthase F0F1 subunit delta [K02113]
  RE92_14020: ATP synthase F1 subunit epsilon [K02114]
  RE92_14010: ATP F0F1 synthase subunit gamma [K02115]
  RE92_15735: cytochrome o ubiquinol oxidase subunit III [K02299]
  RE92_15740: heme transporter CcmD [K02300]
  RE92_17215: glucosamine-6-phosphate deaminase [K02564; EC 3.5.99.6]
  RE92_21115: carboxypeptidase [K03693]
  RE92_21365: carboxypeptidase [K03693]
  RE92_13030: pyridine nucleotide-disulfide oxidoreductase [K03885; EC 1.6.5.9]
  RE92_16720: NADH dehydrogenase [K03885; EC 1.6.5.9]
  RE92_16815: NADH dehydrogenase [K03885; EC 1.6.5.9]
  RE92_11250: peptidase M15 [K07258; EC 3.4.16.4]
  RE92_11815: peptidase M15 [K07258; EC 3.4.16.4]
  RE92_21815: D-alanyl-D-alanine carboxypeptidase [K07258; EC 3.4.16.4]
  RE92_21915: peptidase M15 [K07258; EC 3.4.16.4]
  RE92_08980: peptidase M15 [K07260; EC 3.4.17.14]
  RE92_20460: stage V sporulation protein D [K08384]
  RE92_20455: stage V sporulation protein D [K08724]
  RE92_22745: penicillin-binding protein [K12555; EC 2.4.99.28, 3.4.16.4]
  RE92_07565: Crp/Fnr family transcriptional regulator [K16937; EC 1.8.5.2]
  RE92_11100: carboxypeptidase [K21464; EC 2.4.99.28, 3.4.16.4]
  RE92_16640: cell division protein FtsI [K21465]

Modules complete in this genome
  Valine/isoleucine biosynthesis, pyruvate => valine / 2-oxobutanoate => isoleucine (M00019)
  Serine biosynthesis, glycerate-3P => serine (M00020)
  Cysteine biosynthesis, serine => cysteine (M00021)
  Shikimate pathway, phosphoenolpyruvate + erythrose-4P => chorismate (M00022)
  Tetrahydrofolate biosynthesis, GTP => THF (M00126)
  C10-C20 isoprenoid biosynthesis, bacteria (M00364)
  Histidine biosynthesis, PRPP => histidine (M00026)
  Ornithine biosynthesis, glutamate => ornithine (M00028)
  De novo purine biosynthesis, PRPP + glutamine => IMP (M00048)
  Adenine ribonucleotide biosynthesis, IMP => ADP,ATP (M00049)
  Guanine ribonucleotide biosynthesis, IMP => GDP,GTP (M00050)
  Pyrimidine ribonucleotide biosynthesis, UMP => UDP/UTP,CDP/CTP (M00052)
  Deoxyribonucleotide biosynthesis, ADP/GDP/CDP/UDP => dATP/dGTP/dCTP/dUTP (M00053)
  Methionine salvage pathway (M00034)
  beta-Oxidation, acyl-CoA synthesis (M00086)
  Glucuronate degradation, glucuronate => pyruvate + glyceraldehyde-3P (M00061)
  C1-unit interconversion, prokaryotes (M00140)
  Formaldehyde assimilation, ribulose monophosphate pathway (M00345)
  Citrate cycle, first carbon oxidation, oxaloacetate => 2-oxoglutarate (M00010)
  Citrate cycle, second carbon oxidation, 2-oxoglutarate => oxaloacetate (M00011)
  Glycolysis, core module involving three-carbon compounds (M00002)
  Pentose phosphate pathway (Pentose phosphate cycle) (M00004)
  PRPP biosynthesis, ribose-5P => PRPP (M00005)
  Pentose phosphate pathway, oxidative phase, glucose-6P => ribulose-5P (M00006)
  Glycolysis (Embden-Meyerhof pathway), glucose => pyruvate (M00001)
  NAD biosynthesis, aspartate => quinolinate => NAD (M00115)
  Pantothenate biosynthesis, valine/L-aspartate => pantothenate (M00119)
  Lysine biosynthesis, acetyl-DAP pathway, aspartate => lysine (M00525)
  Pentose phosphate pathway, non-oxidative phase, fructose-6P => ribose-5P (M00007)
  Citrate cycle (TCA cycle, Krebs cycle) (M00009)
  Proline biosynthesis, glutamate => proline (M00015)
  Methionine biosynthesis, aspartate => homoserine => methionine (M00017)
  Threonine biosynthesis, aspartate => homoserine => threonine (M00018)
  Coenzyme A biosynthesis, pantothenate => CoA (M00120)
  Heme biosynthesis, plants and bacteria, glutamate => heme (M00121)
  Cobalamin biosynthesis, cobyrinate a,c-diamide => cobalamin (M00122)
  C5 isoprenoid biosynthesis, non-mevalonate pathway (M00096)
  UDP-Glc biosynthesis, Glc => UDP-Glc (M00549)
  Glycine cleavage system (M00621)
  Galactose degradation, Leloir pathway, galactose => alpha-D-glucose-1P (M00632)
  Assimilatory nitrate reduction, nitrate => ammonia (M00531)
  UDP-Gal biosynthesis, Gal => UDP-Gal (M00554)
  Isoleucine biosynthesis, threonine => 2-oxobutanoate => isoleucine (M00570)
  Galacturonate degradation, bacteria, galacturonate => pyruvate + glyceraldehyde-3P (M00631)
  F-type ATPase, prokaryotes and chloroplasts (M00157)
  Phosphate acetyltransferase-acetate kinase pathway, acetyl-CoA => acetate (M00579)
  Pentose phosphate pathway, archaea, fructose-6P => ribose-5P (M00580)
  Leucine biosynthesis, 2-oxoisovalerate => 2-oxoisocaproate (M00432)
  Fatty acid biosynthesis, initiation (M00082)
  Fatty acid biosynthesis, elongation (M00083)
  CAM (Crassulacean acid metabolism), dark (M00168)
  Pyruvate oxidation, pyruvate => acetyl-CoA (M00307)
  Phosphatidylcholine (PC) biosynthesis, PE => PC (M00091)
  Phosphatidylethanolamine (PE) biosynthesis, PA => PS => PE (M00093)
  Nitrogen fixation, nitrogen => ammonia (M00175)
  Arginine biosynthesis, ornithine => arginine (M00844)
  Heme biosynthesis, archaea, siroheme => heme (M00847)
  dTDP-L-Rha biosynthesis, Glc-1P => dTDP-L-Rha (M00793)
  Glycogen biosynthesis, glucose-1P => glycogen/starch (M00854)
  Lipoic acid biosynthesis, plants and bacteria, octanoyl-ACP => dihydrolipoyl-E2/H (M00881)
  Molybdenum cofactor biosynthesis, GTP => molybdenum cofactor (M00880)
  Pyrimidine deoxyribonucleotide biosynthesis, UDP => dTTP (M00938)
  Heme biosynthesis, bacteria, glutamyl-tRNA => coproporphyrin III => heme (M00926)
  UDP-GlcNAc biosynthesis, prokaryotes, Fru-6P => UDP-GlcNAc (M00909)
  Pyridoxal phosphate biosynthesis, R5P + glyceraldehyde-3P + glutamine => pyridoxal-P (M00916)
  Thiamine salvage pathway, HMP/HET => TMP (M00899)
  UDP-MurNAc biosynthesis, Fru-6P => UDP-MurNAc (M00995)
  GDP-L-Fuc biosynthesis, GDP-Man => GDP-L-Fuc (M01016)
  PreQ1 biosynthesis, GTP => 7-Aminomethyl-7-deazaguanine (M00988)
